Phenylalanine metabolism in Ailuropoda melanoleuca
Subsystem of Path2Models BMID000000141599, a genome-scale metabolic model of Ailuropoda melanoleuca. It holds 15 reactions and 24 genes.
The model assigns no subsystems; reactions are grouped by the KEGG pathway of their KEGG reaction, so a group may be only a fragment of its pathway. Arrows are two-way because the pipeline did not curate directions.

reaction | equation | compartment | EC | gene rule | PMID
MNXR9221_i: phenylacetyl-CoA:glycine N-phenylacetyltransferase | H(+) + CoA + phenylacetylglycine <-> glycine + phenylacetyl-CoA(4-) | intracellular | 2.3.1.13, 2.3.1.192 | GLYAT or LOC100477175 | -
MNXR4257_i: L-phenylalanine carboxy-lyase (phenylethylamine-forming) | H(+) + L-phenylalanine <-> CO(2) + phenylethylamine | intracellular | 4.1.1.28, 4.1.1.53 | DDC | -
MNXR4405_i: Phenylpyruvate:oxygen oxidoreductase (hydroxylating,decarboxylating) | CO(2) + (2-hydroxyphenyl)acetate <-> keto-phenylpyruvate + dioxygen | intracellular | 1.13.11.27 | HPD | -
MNXR4149_i: Phenethylamine:oxygen oxidoreductase (deaminating) | H2O + dioxygen + phenylethylamine <-> NH4(+) + hydrogen peroxide + phenylacetaldehyde | intracellular | 1.4.3.21, 1.4.3.22, 1.4.3.4, 1.4.3.6 | LOC100481510 or LOC100474468 or LOC100481510 or MAOB or MAOA | -
MNXR10200_i: L-Phenylalanine:oxygen oxidoreductase (deaminating) | H2O + dioxygen + L-phenylalanine <-> NH4(+) + keto-phenylpyruvate + hydrogen peroxide | intracellular | 1.4.3.2 | IL4I1 or LOC100476680 or GOT1 or GOT2 or TAT | -
MNXR7121_i: L-phenylalanine:NAD+ oxidoreductase (deaminating) | H2O + NAD(+) + L-phenylalanine <-> H(+) + NADH(2-) + NH4(+) + keto-phenylpyruvate | intracellular | 1.4.1.20, 1.4.1.9 | GOT1 or IL4I1 or GOT2 or LOC100476680 or TAT | -
MNXR652_i: Phenylacetaldehyde:NAD+ oxidoreductase | H2O + phenylacetaldehyde + NAD(+) <-> 2 H(+) + NADH(2-) + phenylacetate | intracellular | 1.2.1.39, 1.2.1.5 | ALDH3B2 or ALDH3B1 or ALDH1A3 or ALDH3A1 | -
MNXR60328_i: (S)-3-hydroxyacyl-CoA:NAD+ oxidoreductase | H(+) + NADH(2-) + 3-oxoadipyl-CoA(5-) <-> 3-hydroxyadipyl-CoA + NAD(+) | intracellular | 1.1.1.157, 1.1.1.35 | HADH or EHHADH | -
MNXR60329_i: (3S)-3-hydroxyacyl-CoA hydro-lyase | H2O + 2,3-didehydroadipoyl-CoA <-> 3-hydroxyadipyl-CoA | intracellular | 4.2.1.17 | ECHS1 or EHHADH or HADHA | -
MNXR653_i: Aldehyde:NADP+ oxidoreductase | H2O + phenylacetaldehyde + NADP(+) <-> H(+) + H(+) + phenylacetate + NADPH | intracellular | 1.2.1.39, 1.2.1.5 | ALDH3B2 or ALDH3B1 or ALDH1A3 or ALDH3A1 | -
MNXR32168_i: L-Phenylalanine:2-oxoglutarate aminotransferase | 2-oxoglutarate + L-phenylalanine <-> keto-phenylpyruvate + L-glutamate | intracellular | 2.6.1.1, 2.6.1.24, 2.6.1.42, 2.6.1.5, 2.6.1.57, 2.6.1.58, 2.6.1.60, 2.6.1.7, 2.6.1.9 | TAT or GOT1 or GOT2 or IL4I1 or LOC100476680 | -
MNXR6704_i: Phenylpyruvate keto-enol-isomerase | keto-phenylpyruvate <-> keto-phenylpyruvate | intracellular | 5.3.2.1 | MIF | -
MNXR8072_i: L-phenylalanine:pyruvate aminotransferase | pyruvate + L-phenylalanine <-> keto-phenylpyruvate + L-alanine zwitterion | intracellular | 2.6.1.58 | GOT1 or IL4I1 or GOT2 or LOC100476680 or TAT | -
MNXR59176_i: L-Phenylalanine:oxygen 2-oxidoreductase (decarboxylating) | dioxygen + L-phenylalanine <-> CO(2) + 2-phenylacetamide | intracellular | 1.11.1.21, 1.11.1.7 | PRDX6 | -
MNXR4243_i: L-Phenylalanine,tetrahydrobiopterin:oxygen oxidoreductase (4-hydroxylating) | 5,6,7,8-tetrahydrobiopterin + dioxygen + L-phenylalanine <-> H2O + D-erythro-7,8-dihydrobiopterin + L-tyrosine zwitterion | intracellular | 1.14.16.1 | PAH | -